One subsystem of YT_bin_34_pep (JianfengLiu1/Biohydrogen_GEMs_iMeta), a genome-scale metabolic model of an organism or community that the file does not name: 6 reactions and 2 genes.
The model file names no subsystems; reactions are grouped by the subsystem or pathway that their identifiers have in BiGG, VMH, KEGG or MetaCyc, so a group may be only a fragment of its pathway.

1. Glutamate dehydrogenase (NAD), EC 1.4.1.2, 1.4.1.3, 1.4.1.4
   L-Glutamate + H2O + NAD+ ⇌ 2-Oxoglutarate + 2 H+ + NADH + Ammonia  (cytosol)
   Genes: YT_bin_34_GM002066
   Rhea 15133, 15134; KEGG R00243; MetaNetX MNXR100085

2. Nitrate reductase (Ubiquinol-8)
   Nitrate [periplasm] + Ubiquinol-8 [cytosol] → H2O [periplasm] + Nitrite [periplasm] + Ubiquinone-8 [cytosol]
   Rhea 29123, 29124; MetaNetX MNXR101987

3. Nitrite Reductase (Ubiquinole-8, periplasm)
   2 H+ [periplasm] + Nitrite [periplasm] + 3 Ubiquinol-8 [cytosol] → 2 H2O [periplasm] + Ammonium [periplasm] + 3 Ubiquinone-8 [cytosol]
   Rhea 29155, 29156; MetaNetX MNXR102064

4. Nitrite Reductase (Menaquinole-8, periplasm)
   2 H+ [periplasm] + 3 Menaquinol 8 [cytosol] + Nitrite [periplasm] → 2 H2O [periplasm] + 3 Menaquinone 8 [cytosol] + Ammonium [periplasm]

5. Nitrite Reductase (NADPH), EC 1.7.1.4
   5 H+ + 3 NADPH + Nitrite → 2 H2O + 3 NADP+ + Ammonium  (cytosol)
   Genes: YT_bin_34_GM000662
   Rhea 24632, 24633; KEGG R00789; MetaNetX MNXR102063

6. Carbamate kinase, EC 2.7.2.2
   ATP + CO2 + Ammonium ⇌ Carbamoyl phosphate + ADP + 2 H+  (cytosol)
   Rhea http://identifiers.org/rhea/10152,http://identifiers.org/rhea/10153,http://identifiers.org/rhea/10154,http://identifiers.org/rhea/10155

Genes: YT_bin_34_GM002066, YT_bin_34_GM000662

Subsystem: Nitrogen metabolism